Oxidative phosphorylation - Bacillus subtilis subsp. subtilis JH642
KEGG pathway bsul00190
Organism: Bacillus subtilis subsp. subtilis JH642 (Prokaryotes > Bacteria > Bacilli > Bacillus)
Projected from a reference pathway through KEGG orthologs, so not all of it need apply to this organism.
Class: Metabolism > Energy metabolism

Reactions
  Succinate + Quinone => Fumarate + Hydroquinone. Quinone + Succinate <=> Hydroquinone + Fumarate (R02164, EC 1.3.5.1). Catalysed by succinate dehydrogenase flavoprotein subunit: sdhA (BSUA_03032); succinate dehydrogenase iron-sulfur subunit: sdhB (BSUA_03031); succinate dehydrogenase cytochrome b subunit: sdhC (BSUA_03033).

Other genes on the map
  ythA (BSUA_03261): cytochrome d oxidase subunit [K00425; EC 7.1.1.7]
  cydA (BSUA_04115): cytochrome bd ubiquinol oxidase subunit I [K00425; EC 7.1.1.7]
  ythB (BSUA_03262): cytochrome bd ubiquinol oxidase subunit II [K00426; EC 7.1.1.7]
  cydB (BSUA_04114): cytochrome bd ubiquinol oxidase subunit II [K00426; EC 7.1.1.7]
  atpB (BSUA_03922): F-type H+-transporting ATPase subunit a [K02108]
  atpF (BSUA_03920): F-type H+-transporting ATPase subunit b [K02109]
  atpE (BSUA_03921): F-type H+-transporting ATPase subunit c [K02110]
  atpA (BSUA_03918): ATP synthase F0F1 subunit alpha [K02111; EC 7.1.2.2, 7.2.2.1]
  atpD (BSUA_03916): ATP synthase F0F1 subunit beta [K02112; EC 7.1.2.2, 7.2.2.1]
  atpH (BSUA_03919): F-type H+-transporting ATPase subunit delta [K02113]
  atpC (BSUA_03915): F-type H+-transporting ATPase subunit epsilon [K02114]
  atpG (BSUA_03917): F-type H+-transporting ATPase subunit gamma [K02115]
  ctaO (BSUA_01316): protoheme IX farnesyltransferase [K02257; EC 2.5.1.141]
  ctaB (BSUA_01617): protoheme IX farnesyltransferase [K02257; EC 2.5.1.141]
  ctaA (BSUA_01616): heme-A synthase [K02259; EC 1.17.99.9]
  ctaD (BSUA_01619): cytochrome caa3 oxidase subunit I [K02274; EC 7.1.1.9]
  ctaC (BSUA_01618): cytochrome caa3 oxidase subunit II [K02275; EC 7.1.1.9]
  ctaE (BSUA_01620): cytochrome caa3 oxidase subunit III [K02276; EC 7.1.1.9]
  ctaF (BSUA_01621): cytochrome caa3 oxidase subunit IV [K02277; EC 7.1.1.9]
  qoxA (BSUA_04053): cytochrome aa3-600 quinol oxidase subunit II [K02826; EC 7.1.1.5]
  qoxB (BSUA_04052): cytochrome aa3-600 quinol oxidase subunit I [K02827; EC 7.1.1.5]
  qoxC (BSUA_04051): cytochrome aa3-600 quinol oxidase subunit III [K02828; EC 7.1.1.5]
  qoxD (BSUA_04050): cytochrome aa3-600 quinol oxidase subunit IV [K02829; EC 7.1.1.5]
  ndh (BSUA_01338): NADH dehydrogenase [K03885; EC 1.6.5.9]
  yumB (BSUA_03428): NAD-disulfide oxidoreductase [K03885; EC 1.6.5.9]
  yutJ (BSUA_03438): NADH dehydrogenase [K03885; EC 1.6.5.9]
  qcrA (BSUA_02423): menaquinol:cytochrome c oxidoreductase iron-sulfur subunit [K03886; EC 7.1.1.8]
  qcrB (BSUA_02422): cytochrome b6 [K03887; EC 7.1.1.8]
  qcrC (BSUA_02421): menaquinol:cytochrome c oxidoreductase cytochrome cc subunit [K03888; EC 7.1.1.8]
  ppaX (BSUA_03727): pyrophosphatase PpaX [K06019; EC 3.6.1.1]
  ppaC (BSUA_04307): manganese-dependent inorganic pyrophosphatase [K15986; EC 3.6.1.1]

Modules complete in this genome
  Cytochrome bc1 complex respiratory unit (M00151)
  Cytochrome c oxidase, prokaryotes (M00155)
  Cytochrome aa3-600 menaquinol oxidase (M00416)
  F-type ATPase, prokaryotes and chloroplasts (M00157)
